Degradation of aromatic compounds - Methanoculleus bourgensis MS2
KEGG pathway mbg01220
Organism: Methanoculleus bourgensis MS2 (Prokaryotes > Archaea > Methanobacteriota > Methanoculleus)
The steps and any description are KEGG's general ones. This genome's genes are matched to them by orthology.
Class: Pathway map

Reactions:
  Phenol => 4-Hydroxybenzoate. 4-Hydroxybenzoate <=> Phenol + CO2 (R01238, EC 4.1.1.61). Catalysed by flavin prenyltransferase: ubiX (BN140_1348).
